Gut microbiome atlas model msp_0261: Vitamin B6 metabolism
Organism: [Bacteroides] sp. CAG:770 (metagenomic species pangenome msp_0261)
7 reactions.
The model file names no subsystems; reactions are grouped by the subsystem or pathway that their identifiers have in BiGG, VMH, KEGG or MetaCyc, so a group may be only a fragment of its pathway.

- ATP + Pyridoxal → ADP + Pyridoxal phosphate in the cytosol. ATP:pyridoxal 5'-phosphotransferase (EC 2.7.1.35), no gene assigned.
- NAD + 4-Phosphoerythronate ⇌ NADH + H+ + 2-Oxo-3-hydroxy-4-phosphobutanoate in the cytosol. 4-phospho-D-erythronate:NAD+ 2-oxidoreductase (EC 1.1.1.290), no gene assigned.
- 2-Oxoglutarate + 4-(Phosphonooxy)-threonine ⇌ L-Glutamate + 2-Oxo-3-hydroxy-4-phosphobutanoate in the cytosol. O-Phospho-4-hydroxy-L-threonine:2-oxoglutarate aminotransferase (EC 2.6.1.52), no gene assigned.
- H2O + 4-(Phosphonooxy)-threonine → Phosphate + H+ + 4-Hydroxy-L-threonine in the cytosol. O-Phospho-4-hydroxy-L-threonine phospho-lyase (adding water) (EC 4.2.3.1), no gene assigned.
- NAD + 4-(Phosphonooxy)-threonine ⇌ NADH + H+ + 2-Amino-3-oxo-4-phosphonooxybutyrate in the cytosol. NAD-dependent threonine 4-phosphate dehydrogenase (EC 1.1.1.262), no gene assigned.
- H+ + 2-Amino-3-oxo-4-phosphonooxybutyrate → CO2 + 3-Amino-2-oxopropyl phosphate in the cytosol. rxn05116, no gene assigned.
- 1-deoxy-D-xylulose5-phosphate + 3-Amino-2-oxopropyl phosphate → 2 H2O + Phosphate + 2 H+ + Pyridoxine phosphate in the cytosol. pyridoxine 5'-phosphate synthase (EC 2.6.99.2), no gene assigned.